AGORA2 Salmonella enterica subsp enterica serovar Enteritidis str 08 0128: Starch and sucrose metabolism
Organism: Salmonella enterica subsp enterica serovar Enteritidis str 08 0128
20 reactions and 13 genes.

1. Amylomaltase (maltotriose) (AMALT1), EC 2.4.1.25
   Maltose + maltotriose => D-glucose + Maltotetraose  (cytosol)
   Genes: YS5_RS0105475
   MetaNetX MNXR94163

2. beta-glucosidase (methyl-alpha-D-glucoside) (MADGBG), EC 3.2.1.21
   H2O + alpha-Methyl-D-glucoside <=> D-glucose + methanol  (cytosol)
   Genes: YS5_RS0106810
   MetaNetX MNXR94312

3. beta-glucosidase (MBDGBG), EC 3.2.1.21
   H2O + beta-Methylglucoside <=> D-glucose + methanol  (cytosol)
   Genes: YS5_RS0106810
   MetaNetX MNXR94313

4. Amylomaltase (maltotetraose) (AMALT2), EC 2.4.1.25
   Maltose + Maltotetraose => D-glucose + maltopentaose  (cytosol)
   Genes: YS5_RS0105475
   MetaNetX MNXR94164

5. Amylomaltase (maltopentaose) (AMALT3), EC 2.4.1.25
   Maltose + maltopentaose => D-glucose + Maltohexaose  (cytosol)
   Genes: YS5_RS0105475
   MetaNetX MNXR94165

6. Amylomaltase (maltohexaose) (AMALT4), EC 2.4.1.25
   Maltose + Maltohexaose => D-glucose + maltoheptaose  (cytosol)
   Genes: YS5_RS0105475
   MetaNetX MNXR94166

7. Maltodextrin phosphorylase (maltoheptaose) (MLTP3), EC 2.4.1.1
   maltoheptaose + phosphate <=> D-Glucose 1-phosphate + Maltohexaose  (cytosol)
   Genes: YS5_RS0105480
   MetaNetX MNXR39736

8. Glucose-1-phosphate cytidylyltransferase (EC 2.7.7.33) (G1PCT)
   CTP + D-Glucose 1-phosphate + H+ <=> CDPglucose + Diphosphate  (cytosol)
   Genes: YS5_RS0110495
   MetaNetX MNXR71287

9. Maltodextrin phosphorylase (maltopentaose) (MLTP1), EC 2.4.1.1
   maltopentaose + phosphate <=> D-Glucose 1-phosphate + Maltotetraose  (cytosol)
   Genes: YS5_RS0105480
   MetaNetX MNXR83380

10. Maltodextrin phosphorylase (maltohexaose) (MLTP2), EC 2.4.1.1
   Maltohexaose + phosphate <=> D-Glucose 1-phosphate + maltopentaose  (cytosol)
   Genes: YS5_RS0105480
   MetaNetX MNXR39735

11. 1,4-beta-D-Glucan glucohydrolase (BGLA), EC 3.2.1.21
   cellobiose + H2O => 2 D-glucose  (cytosol)
   Genes: YS5_RS0106810
   MetaNetX MNXR6106

12. glycogen synthase (ADPGlc) (GLCS1), EC 2.4.1.21
   ADP alpha-D-glucoside(2-) => ADP + Glycogen + H+  (cytosol)
   Genes: YS5_RS0105580
   MetaNetX MNXR80378

13. glycogen phosphorylase (GLCP)
   Glycogen + phosphate => D-Glucose 1-phosphate  (cytosol)
   Genes: YS5_RS0105480 or YS5_RS0105575
   MetaNetX MNXR93939

14. Alpha-Glucosidase (MALT), EC 3.2.1.20
   H2O + Maltose => 2 D-glucose  (cytosol)
   Genes: YS5_RS0115860
   KEGG R00028; MetaNetX MNXR101350

15. maltose-6-phosphate hydrolase (MALT6PH), EC 3.2.1.122
   H2O + Maltose 6-phosphate => D-Glucose 6-phosphate + D-glucose  (cytosol)
   MetaNetX MNXR93691

16. alpha,alpha-trehalose-phosphate synthase (UDP-forming) (TRE6PS), EC 2.4.1.15
   D-Glucose 6-phosphate + UDPglucose => H+ + alpha,alpha-Trehalose 6-phosphate + UDP  (cytosol)
   Genes: YS5_RS0100210
   MetaNetX MNXR69996

17. trehalose-6-phosphate hydrolase (TRE6PH), EC 3.2.1.93
   H2O + alpha,alpha-Trehalose 6-phosphate => D-Glucose 6-phosphate + D-glucose  (cytosol)
   Genes: YS5_RS0112550
   MetaNetX MNXR93690

18. trehalose-phosphatase (TRE6PP), EC 3.1.3.12
   H2O + alpha,alpha-Trehalose 6-phosphate => phosphate + Trehalose  (cytosol)
   Genes: YS5_RS0100205
   MetaNetX MNXR5121

19. Alpha, Alpha-Trehalase (TREH), EC 3.2.1.28
   H2O + Trehalose => 2 D-glucose  (cytosol)
   Genes: YS5_RS0101080 or YS5_RS0105920
   KEGG R06103; MetaNetX MNXR95163

20. maltose O-acetyltransferase (MALTATr), EC 2.3.1.79
   Acetyl-CoA + Maltose <=> Acetyl-maltose + CoA  (cytosol)
   Genes: YS5_RS0109680
   MetaNetX MNXR3392